EMBL GEMs Mycoplasma canadense HAZ360 1: Reactions with no subsystem
Organism: Mycoplasma canadense HAZ360 1
5 reactions and 1 gene.

- Acetoacetyl-CoA + Acetyl-CoA + H2O => CoA + H+ + Hydroxymethylglutaryl CoA in the cytosol. Hydroxymethylglutaryl CoA synthase (ir) (EC 2.3.3.10), no gene assigned.
- 2 H+ + 2 NADPH + Hydroxymethylglutaryl CoA => CoA + 2 NADP+ + R Mevalonate in the cytosol. Hydroxymethylglutaryl CoA reductase (ir) (EC 1.1.1.34), no gene assigned.
- Nicotinate D-ribonucleotide + Diphosphate <=> H+ + Nicotinate + 5-Phospho-alpha-D-ribose 1-diphosphate in the cytosol. Nicotinate phosphoribosyltransferase, no gene assigned.
- 3-Phospho-D-glycerate <=> D-Glycerate 2-phosphate in the cytosol. Phosphoglycerate mutase (EC 5.4.2.12), encoded by WP_045433574.1.
- 0.000215957 10-Formyltetrahydrofolate + 0.497466 L-Alanine + 0.000215957 S-Adenosyl-L-methionine + 0.286451 L-Arginine + 0.233442 L-Asparagine + 0.233442 L-Aspartate + 52.4155 ATP + 0.00504062 Calcium + 0.00504062 Chloride + 0.000557809 CoA + 9.68419e-05 Co2+ + 0.129292 CTP + 0.000686609 Cu2+ + 0.0886878 L-Cysteine + 0.0253397 DATP + 0.0261638 DCTP + 0.0261638 DGTP + 0.0253397 DTTP + 0.000215957 FAD + 0.00650293 Fe2+ + 0.00756142 Fe3+ + 0.254849 L-Glutamine + 0.254849 L-Glutamate + 0.59329 Glycine + 0.208303 GTP + 47.0666 H2O + 0.0917461 L-Histidine + 0.281354 L-Isoleucine + 0.189029 Potassium + 0.436303 L-Leucine + 0.332324 L-Lysine + 0.148832 L-Methionine + 0.00840103 Magnesium + 0.000215957 5,10-Methylenetetrahydrofolate + 0.000669178 Mn2+ + 9.68419e-05 Menaquinol 8 + 0.00177318 NAD+ + 0.000432883 NADP+ + 0.179414 L-Phenylalanine + 0.214074 L-Proline + 0.000215957 Pyridoxal 5'-phosphate + 0.000215957 Riboflavin + 0.208977 L-Serine + 0.004201 Sulfate + 0.000215957 5,6,7,8-Tetrahydrofolate + 0.000215957 Thiamine diphosphate + 0.245675 L-Threonine + 0.0550478 L-Tryptophan + 0.133541 L-Tyrosine + 0.0968419 Undecaprenyl-diphospho-N-acetylmuramoyl-(N-acetylglucosamine)-L-ala-D-glu-meso-2,6-diaminopimeloyl-D-ala-D-ala + 0.139553 UTP + 0.409798 L-Valine + 0.000330231 Zinc => 52.2462 ADP + 52.2462 H+ + 52.242 Phosphate + 0.749462 Diphosphate in the cytosol. Biomass reaction, no gene assigned.